Histidine metabolism in Klebsiella pneumoniae KCTC 2242
Subsystem of AGORA2 Klebsiella pneumoniae KCTC 2242, a genome-scale metabolic model of Klebsiella pneumoniae KCTC 2242, version 2.01. It holds 20 reactions and 43 genes.
Reactions are grouped by the subsystem they have in other AGORA2 strains.

1. ATP phosphoribosyltransferase, EC 2.4.2.17
   ATP + 5-Phospho-alpha-D-ribose 1-diphosphate -> Diphosphate + 1-(5-Phosphoribosyl)-ATP  (cytoplasm)
   Genes: WP_002912152.1 or KPN2242_RS16130

2. phosphoribosyl-ATP pyrophosphatase, EC 3.6.1.31
   H2O + 1-(5-Phosphoribosyl)-ATP -> H+ + Diphosphate + 1-(5-Phosphoribosyl)-AMP  (cytoplasm)
   Genes: KPN2242_RS16165 and (KPN2242_RS16165 or KPN2242_RS26600 or WP_004212825.1)

3. phosphoribosyl-AMP cyclohydrolase, EC 3.5.4.19
   H2O + 1-(5-Phosphoribosyl)-AMP -> 1-(5-Phosphoribosyl)-5-[(5-phosphoribosylamino)methylideneamino]imidazole-4-carboxamide  (cytoplasm)
   Genes: (WP_004212825.1 or KPN2242_RS26600 or KPN2242_RS16165) and KPN2242_RS16165

4. 1-(5-phosphoribosyl)-5-[(5-phosphoribosylamino)methylideneamino)imidazole-4-carboxamide isomerase, EC 5.3.1.16
   1-(5-Phosphoribosyl)-5-[(5-phosphoribosylamino)methylideneamino]imidazole-4-carboxamide <-> 5-[(5-phospho-1-deoxyribulos-1-ylamino)methylideneamino]-1-(5-phosphoribosyl)imidazole-4-carboxamide  (cytoplasm)
   Genes: KPN2242_RS16155 or WP_004175272.1

5. Imidazole-glycerol-3-phosphate synthase, EC 2.4.2.-
   L-glutamine + 5-[(5-phospho-1-deoxyribulos-1-ylamino)methylideneamino]-1-(5-phosphoribosyl)imidazole-4-carboxamide -> 5-Amino-1-(5-Phospho-D-ribosyl)imidazole-4-carboxamide + D-erythro-1-(Imidazol-4-yl)glycerol 3-phosphate + L-glutamate + H+  (cytoplasm)
   Genes: KPN2242_RS16150 and (KPN2242_RS16160 or WP_004180497.1)

6. imidazoleglycerol-phosphate dehydratase, EC 4.2.1.19
   D-erythro-1-(Imidazol-4-yl)glycerol 3-phosphate -> H2O + 3-(Imidazol-4-yl)-2-oxopropyl phosphate  (cytoplasm)
   Genes: KPN2242_RS16145 or WP_014599261.1 or KPN2242_RS21040

7. Histidinol-phosphate aminotransferase (EC 2.6.1.9)
   2-Oxoglutarate + L-Histidinol phosphate <-> L-glutamate + 3-(Imidazol-4-yl)-2-oxopropyl phosphate  (cytoplasm)
   Genes: (KPN2242_RS16140 or WP_004149000.1) and unknown gene

8. histidinol-phosphatase, EC 3.1.3.15
   H2O + L-Histidinol phosphate -> L-Histidinol + phosphate  (cytoplasm)
   Genes: KPN2242_RS16145

9. histidinol dehydrogenase, EC 1.1.1.23
   H2O + L-Histidinol + 2 NAD+ -> 3 H+ + L-histidine + 2 NADH  (cytoplasm)
   Genes: KPN2242_RS16135 or WP_004899380.1

10. Histidase, EC 4.3.1.3
   L-histidine -> Ammonium + Urocanate  (cytoplasm)
   Genes: WP_004223753.1 or KPN2242_RS07175

11. Urocanase, EC 4.2.1.49
   H2O + Urocanate -> 4-Imidazolone-5-propanoate  (cytoplasm)
   Genes: WP_004223750.1 or KPN2242_RS07170

12. Imidazolonepropionase, EC 3.5.2.7
   4-Imidazolone-5-propanoate + H2O -> N-Formimidoyl-L-glutamate + H+  (cytoplasm)
   Genes: KPN2242_RS07155 or WP_004223744.1 or KPN2242_RS08760 or WP_004176596.1

13. formimidoylglutamase, EC 3.5.3.8
   N-Formimidoyl-L-glutamate + H2O + H+ -> Formamide + L-glutamate  (cytoplasm)
   Genes: KPN2242_RS07160 or KPN2242_RS26075

14. Glutamate Formimidoyltransferase, EC 2.1.2.5, 4.3.1.4
   N-Formimidoyl-L-glutamate + H+ + 5,6,7,8-Tetrahydrofolate -> 5-Formiminotetrahydrofolate + L-glutamate  (cytoplasm)

15. Histidine Decarboxylase, EC 4.1.1.22, 4.1.1.28
   H+ + L-histidine -> CO2 + Histamine  (cytoplasm)
   Genes: WP_004181636.1 or KPN2242_RS25330

16. L-histidinol:NAD+ oxidoreductase
   L-Histidinol + NAD+ <-> H+ + L-Histidinal + NADH  (cytoplasm)
   Genes: KPN2242_RS16135 or WP_004899380.1 or WP_004899380.1 or KPN2242_RS16135

17. L-histidinal:NAD+ oxidoreductase
   H2O + L-Histidinal + NAD+ -> 2 H+ + L-histidine + NADH  (cytoplasm)
   Genes: WP_004899380.1 or KPN2242_RS16135 or WP_004899380.1 or KPN2242_RS16135

18. Imidazole Acetaldeyde Dehydrogenase, EC 1.2.1.3
   H2O + imidazole-4-acetaldehyde + NAD+ -> 2 H+ + imidazol-4-ylacetate + NADH  (cytoplasm)
   Genes: WP_002901243.1 or WP_004140136.1 or WP_004224547.1 or WP_004900022.1 or WP_004223455.1 or WP_004899754.1 or WP_004224125.1 or WP_004900298.1 or KPN2242_RS05815 or KPN2242_RS18745

19. iad[c] amidohydrolase, EC 3.5.1.4
   H2O + Indole-3-acetamide -> indole-3-acetate + Ammonium  (cytoplasm)
   Genes: KPN2242_RS03825 or KPN2242_RS06475

20. N-Formyl-L-aspartate amidohydrolase
   H2O + N-Formyl-L-aspartate <-> L-aspartate + Formate  (cytoplasm)
   Genes: KPN2242_RS09595 or WP_002898927.1